Pathway: Glycerophospholipid metabolism - Enterobacter cloacae subsp. cloacae ATCC 13047
KEGG pathway enc00564
Organism: Enterobacter cloacae subsp. cloacae ATCC 13047 (Prokaryotes > Bacteria > Enterobacteria > Enterobacter)
Genes are placed on KEGG's reference pathway by orthology. The organism may not use every step.
Class: Metabolism > Lipid metabolism

Phosphatidylethanolamine (PE) biosynthesis, PA => PS => PE (module M00093, complete in this genome)
(1) Phosphatidate => CDP-diacylglycerol. CTP + Phosphatidate <=> Diphosphate + CDP-diacylglycerol (R01799, EC 2.7.7.41). Catalysed by phosphatidate cytidylyltransferase: ECL_00978.
(2) CDP-diacylglycerol => Phosphatidylserine. CDP-diacylglycerol + L-Serine <=> CMP + Phosphatidylserine (R01800, EC 2.7.8.8). Catalysed by CDP-diacylglycerol---serine O-phosphatidyltransferase: ECL_03921.
(3) Phosphatidylserine => Phosphatidylethanolamine. Phosphatidylserine <=> Phosphatidylethanolamine + CO2 (R02055, EC 4.1.1.65). Catalysed by phosphatidylserine decarboxylase: ECL_00561.

Further reactions
- 1,2-Diacyl-sn-glycerol => Phosphatidate. ATP + 1,2-Diacyl-sn-glycerol <=> ADP + Phosphatidate (R02240, EC 2.7.1.107). Catalysed by diacylglycerol kinase (ATP): ECL_00299.
- Phosphatidylcholine => 1-Acyl-sn-glycero-3-phosphocholine. Phosphatidylcholine + H2O <=> 1-Acyl-sn-glycero-3-phosphocholine + Fatty acid (R01315, EC 3.1.1.4). Catalysed by phospholipase A1/A2: ECL_04974.
- Phosphatidylcholine => 2-Acyl-sn-glycero-3-phosphocholine. Phosphatidylcholine + H2O <=> 2-Acyl-sn-glycero-3-phosphocholine + Fatty acid (R01316, EC 3.1.1.32). Catalysed by phospholipase A1/A2: ECL_04974.
- sn-Glycero-3-phosphocholine => sn-Glycerol 3-phosphate + Choline. sn-Glycero-3-phosphocholine + H2O <=> Choline + sn-Glycerol 3-phosphate (R01030, EC 3.1.4.46). Catalysed by glycerophosphoryl diester phosphodiesterase: ECL_03531, ECL_04807.
- sn-Glycerol 3-phosphate <=> Glycerone phosphate. sn-Glycerol 3-phosphate + NAD+ <=> Glycerone phosphate + NADH + H+ (R00842, EC 1.1.1.94). Catalysed by glycerol-3-phosphate dehydrogenase (NAD(P)+): ECL_00156.
- 1-Acyl-sn-glycerol 3-phosphate => Phosphatidate. Phosphatidate + CoA <=> 1-Acyl-sn-glycerol 3-phosphate + Acyl-CoA (R02241, EC 2.3.1.51). Catalysed by 1-acyl-sn-glycerol-3-phosphate acyltransferase: ECL_04340.
- sn-Glycerol 3-phosphate <=> Glycerone phosphate. sn-Glycerol 3-phosphate + NADP+ <=> Glycerone phosphate + NADPH + H+ (R00844, EC 1.1.1.94). Catalysed by glycerol-3-phosphate dehydrogenase (NAD(P)+): ECL_00156.
- sn-Glycerol 3-phosphate <=> Glycerone phosphate. sn-Glycerol 3-phosphate + FAD <=> Glycerone phosphate + FADH2 (R00848, EC 1.1.5.3). Catalysed by glycerol-3-phosphate dehydrogenase: glpA (ECL_03533), ECL_04789; glycerol-3-phosphate dehydrogenase subunit B: glpB (ECL_03534); glycerol-3-phosphate dehydrogenase subunit C: glpC (ECL_03535).
- sn-Glycerol 3-phosphate => 1-Acyl-sn-glycerol 3-phosphate. sn-Glycerol 3-phosphate + Acyl-CoA <=> 1-Acyl-sn-glycerol 3-phosphate + CoA (R00851, EC 2.3.1.15). Catalysed by glycerol-3-phosphate O-acyltransferase: ECL_00298.
- sn-Glycerol 3-phosphate => 1-Acyl-sn-glycerol 3-phosphate. Acyl phosphate + sn-Glycerol 3-phosphate <=> 1-Acyl-sn-glycerol 3-phosphate + Orthophosphate (R12241, EC 2.3.1.275). Catalysed by acyl phosphate:glycerol-3-phosphate acyltransferase: ECL_04385.
- Phosphatidylserine => 2-Acyl-sn-glycero-3-phosphoserine. Phosphatidylserine + H2O <=> 2-Acyl-sn-glycero-3-phosphoserine + Fatty acid (R04034, EC 3.1.1.32). Catalysed by phospholipase A1/A2: ECL_04974.
- Phosphatidylethanolamine => 1-Acyl-sn-glycero-3-phosphoethanolamine. Phosphatidylethanolamine + H2O <=> 1-Acyl-sn-glycero-3-phosphoethanolamine + Fatty acid (R02053, EC 3.1.1.4). Catalysed by phospholipase A1/A2: ECL_04974.
- sn-Glycero-3-phosphoethanolamine => Ethanolamine + sn-Glycerol 3-phosphate. sn-Glycero-3-phosphoethanolamine + H2O <=> Ethanolamine + sn-Glycerol 3-phosphate (R01470, EC 3.1.4.46). Catalysed by glycerophosphoryl diester phosphodiesterase: ECL_03531, ECL_04807.
- Phosphatidylethanolamine => 2-Acyl-sn-glycero-3-phosphoethanolamine. Phosphatidylethanolamine + H2O <=> 2-Acyl-sn-glycero-3-phosphoethanolamine + Fatty acid (R02054, EC 3.1.1.32). Catalysed by phospholipase A1/A2: ECL_04974.
- 2-Acyl-sn-glycero-3-phosphoethanolamine => Phosphatidylethanolamine. Acyl-[acyl-carrier protein] + 2-Acyl-sn-glycero-3-phosphoethanolamine <=> Acyl-carrier protein + Phosphatidylethanolamine (R04864, EC 2.3.1.40). Catalysed by acyl-[acyl-carrier-protein]-phospholipid O-acyltransferase / long-chain-fatty-acid--[acyl-carrier-protein] ligase: ECL_04157.
- CDP-diacylglycerol => Phosphatidate. CDP-diacylglycerol + H2O <=> CMP + Phosphatidate (R01797, EC 3.6.1.26). Catalysed by CDP-diacylglycerol pyrophosphatase: ECL_05059.
- CDP-diacylglycerol => Phosphatidylglycerophosphate. CDP-diacylglycerol + sn-Glycerol 3-phosphate <=> CMP + Phosphatidylglycerophosphate (R01801, EC 2.7.8.5). Catalysed by CDP-diacylglycerol---glycerol-3-phosphate 3-phosphatidyltransferase: ECL_01376.
- Phosphatidylglycerophosphate => Phosphatidylglycerol. Phosphatidylglycerophosphate + H2O <=> Phosphatidylglycerol + Orthophosphate (R02029, EC 3.1.3.27). Catalysed by phosphatidylglycerophosphatase B: ECL_01745; phosphatidylglycerophosphatase C: ECL_03897, ECL_04867.
- Phosphatidylglycerol => Cardiolipin. 2 Phosphatidylglycerol <=> Cardiolipin + Glycerol (R07390, EC 2.7.8.-). Catalysed by cardiolipin synthase A/B: ECL_01644, ECL_02946.

Other genes on the map
- ECL_04970: lysophospholipase L2 [K01048; EC 3.1.1.5]

Modules complete in this genome
- Phosphatidylethanolamine (PE) biosynthesis, PA => PS => PE (M00093)
